AGORA2 Bacillus cereus VD022: Xenobiotics metabolism
Organism: Bacillus cereus VD022
42 reactions and 57 genes.

1. alcophosphamide:NAD+ oxidoreductase (APOR)
   Aldophosphamide + proton + Nicotinamide adenine dinucleotide - reduced ⇌ Alcophosphamide + Nicotinamide adenine dinucleotide  (cytosol)
   Genes: WP_000644524.1 or WP_000901741.1 or IC1_RS13400 or WP_000642190.1 or IC1_RS02850 or WP_001158664.1 or IC1_RS11565 or WP_000645238.1 or WP_002082732.1

2. benzene-1,4-dicarboxylate, NADH:oxygen oxidoreductase (BDCOR)
   1,4-Benzenedicarboxylic acid + proton + Nicotinamide adenine dinucleotide - reduced + O2 → (3S,4R)-3,4-Dihydroxycyclohexa-1,5-diene-1,4-dicarboxylate + Nicotinamide adenine dinucleotide  (cytosol)
   Genes: WP_000947319.1

3. 2-carboxybenzaldehyde dehydrogenase (CBZALDDH)
   Water + Nicotinamide adenine dinucleotide + o-Formylbenzoic acid ⇌ 2 proton + Nicotinamide adenine dinucleotide - reduced + Phthalate  (cytosol)
   Genes: WP_000414849.1 or WP_000591707.1 or IC1_RS05925 or IC1_RS12720

4. Cyclohexylamine:oxygen oxidoreductase (deaminating) (CHAOR)
   Cyclohexylamine + Water + O2 → Cyclohexanone + Hydrogen peroxide + Ammonium  (cytosol)
   Genes: IC1_RS02555 or WP_001138542.1

5. cyclohexane-1,2-dione acylhydrolase (decyclizing) (CHDAH)
   6-Oxohexanoate + proton ⇌ Cyclohexan-1,2-dione + Water  (cytosol)
   Genes: IC1_RS30540 or WP_000673996.1

6. Acetyl-CoA:chloramphenicol O3-acetyltransferase (CHLAT)
   Acetyl-CoA + Chloramphenicol ⇌ Chloramphenicol 3-acetate + Coenzyme A  (cytosol)
   Genes: WP_001167621.1 or IC1_RS00810

7. cis-3-Chloro-2-propene-1-ol:NAD+ oxidoreductase (CLPOR)
   cis-3-Chloro-2-propene-1-ol + Nicotinamide adenine dinucleotide ⇌ cis-3-Chloroallyl aldehyde + proton + Nicotinamide adenine dinucleotide - reduced  (cytosol)
   Genes: WP_000901741.1 or WP_000644524.1 or IC1_RS13400 or WP_000645238.1 or IC1_RS11565 or WP_002082732.1 or WP_000642190.1 or WP_001158664.1 or IC1_RS02850

8. Cyromazine hydrolase (CMZNH)
   Cyclopropylmelamine + Water + proton ⇌ N-Cyclopropylammeline + Ammonium  (cytosol)
   Genes: IC1_RS03065

9. N-Cyclopropylammeline Hydrolase (CPAMLNH)
   N-Cyclopropylammeline + Water + proton ⇌ N-Cyclopropylammelide + Ammonium  (cytosol)
   Genes: IC1_RS03065

10. N-Cyclopropylammelide Hydrolase (CPALDH)
   N-Cyclopropylammelide + Water + proton ⇌ Cyanuric acid + Cyclopropylamine  (cytosol)
   Genes: IC1_RS03065

11. citalopram aldehyde:oxygen oxidoreductase (CPALDOR)
   Citalopram aldehyde + Water + O2 → Citalopram propionic acid + Hydrogen peroxide + proton  (cytosol)
   Genes: WP_000085130.1

12. Cephalosporin-C acetylhdrolase (CSPRNAH)
   Cephalosporin C + Water ⇌ Acetate + Deacetylcephalosporin C + proton  (cytosol)
   Genes: WP_000759148.1

13. Malonyl-CoA:3,4-dichloroaniline N-malonyltransferase (DCAMT)
   3,4-Dichloroaniline + Malonyl-CoA ⇌ N-(3,4-Dichlorophenyl)-malonamate + Coenzyme A  (cytosol)
   Genes: WP_000129187.1 or WP_000954526.1 or IC1_RS07640 or WP_000954713.1

14. Dichloromethane chloride-lyase (chloride-hydrolysing) (DCMTHCL)
   Dichloromethane + Water ⇌ 2 Hydrochloric Acid + formaldehyde  (cytosol)
   Genes: IC1_RS16055

15. formaldehyde:NAD+ oxidoreductase (mycothiol-formylating) (FALDOR)
   formaldehyde + Mycothiol + Nicotinamide adenine dinucleotide ⇌ proton + Nicotinamide adenine dinucleotide - reduced + S-Formylmycothiol  (cytosol)
   Genes: IC1_RS12720 or IC1_RS05925 or WP_000591707.1 or WP_000414849.1

16. 5,6-dihydro-5-fluorouracil amidohydrolase (DHFUAH)
   5,6-Dihydro-5-fluorouracil + Water ⇌ alpha-Fluoro-beta-ureidopropionic acid + proton  (cytosol)
   Genes: IC1_RS18460 or IC1_RS13550 or IC1_RS22040 or IC1_RS08865

17. 5-deoxy-5-fluorocytidine aminohydrolase (DOFCAH)
   5-Deoxy-5-fluorocytidine + Water + proton ⇌ 5-Deoxy-5-fluorouridine + Ammonium  (cytosol)
   Genes: IC1_RS03775

18. S-adenosyl-L-methionine:erythromycin-D 3-O-methyltransferase (EMCNDMT)
   S-Adenosyl-L-homocysteine + Erythromycin B + proton ⇌ S-Adenosyl-L-methionine + Erythromycin D  (cytosol)
   Genes: WP_000444387.1 or IC1_RS16105

19. S-adenosyl-L-methionine:erythromycin-C 3-O-methyltransferase (EMCNMT)
   S-Adenosyl-L-homocysteine + Erythromycin A + proton ⇌ S-Adenosyl-L-methionine + Erythromycin C  (cytosol)
   Genes: IC1_RS16105 or WP_000444387.1

20. ATP:5-fluorodeoxyuridine 5-phosphotransferase (FDOUPT)
   5-Fluorodeoxyuridine + ATP ⇌ 5-Fluorodeoxyuridine monophosphate + ADP  (cytosol)
   Genes: WP_000380490.1

21. 5-fluorouridine monophosphate:diphosphate phospho-alpha-D-ribosyl-transferase (FUMNPRT)
   5-Fluorouracil + proton + 5-Phospho-alpha-D-ribose 1-diphosphate ⇌ 5-Fluorouridine monophosphate + Diphosphate  (cytosol)
   Genes: IC1_RS25835 or WP_000879026.1

22. ATP:guanidinoethyyl-methyl-phosphate phosphotransferase (GEMPPT)
   ATP + Guanidinoethyl methyl phosphate ⇌ ADP + proton + N-Phosphoguanidinoethyl methyl phosphate  (cytosol)
   Genes: IC1_RS04710

23. 2-hydroxybiphenyl-2-sulfinate sulfohydrolase (HBPSSH)
   Water + 2-(2-Hydroxyphenyl)benzenesulfinate ⇌ 2-Hydroxybiphenyl + proton + Sulfite  (cytosol)
   Genes: WP_001044700.1 or IC1_RS04605 or WP_000415168.1

24. Trichloroethanol:NAD+ Oxidoreductase (HMR_7038), EC 1.1.1.1
   Chloral Hydrate + proton + Nicotinamide adenine dinucleotide - reduced → Trichloroethanol + Water + Nicotinamide adenine dinucleotide  (cytosol)
   Genes: IC1_RS02850 or WP_001158664.1 or WP_000642190.1 or WP_002082732.1 or IC1_RS11565 or WP_000645238.1 or IC1_RS13400 or WP_000644524.1 or WP_000901741.1

25. 4-Hydroxymethylsalicylaldehyde: NAD+ Oxidoreductase (HMSALDOR)
   2-Hydroxy-4-hydroxymethyl-benzaldehyde + Water + Nicotinamide adenine dinucleotide ⇌ 4-Hydroxymethylsalicylate + 2 proton + Nicotinamide adenine dinucleotide - reduced  (cytosol)
   Genes: WP_000591707.1 or WP_000414849.1 or IC1_RS05925 or IC1_RS12720

26. 1-Hydroxy-2-naphthaldehyde: NAD+ Oxidoreductase (HNALDOR)
   1-Hydroxy-2-naphthaldehyde + Water + Nicotinamide adenine dinucleotide ⇌ 1-Hydroxy-2-naphthoate + 2 proton + Nicotinamide adenine dinucleotide - reduced  (cytosol)
   Genes: IC1_RS05925 or IC1_RS12720 or WP_000591707.1 or WP_000414849.1

27. 4-hydroxy-5-phenyltetrahydro-1,3-oxazin-2-one:NAD+ oxidoreductase (HPTHOOR)
   4-Hydroxy-5-phenyltetrahydro-1,3-oxazin-2-one + Nicotinamide adenine dinucleotide ⇌ 5-Phenyl-1,3-oxazinane-2,4-dione + proton + Nicotinamide adenine dinucleotide - reduced  (cytosol)
   Genes: WP_000644524.1 or WP_000901741.1 or IC1_RS13400 or WP_000642190.1 or IC1_RS02850 or WP_001158664.1 or IC1_RS11565 or WP_000645238.1 or WP_002082732.1

28. Isopenicillin N epimerase?è (IPNE)
   Isopenicillin N ⇌ Penicillin N  (cytosol)
   Genes: WP_000868687.1 or WP_001025559.1

29. ATP:5-methyldeoxycytidine-5-phosphate phosphotransferase (MDOCPPT)
   ATP + Deoxy-5-methylcytidylate ⇌ 5-Methyldeoxycytidine diphosphate + ADP  (cytosol)
   Genes: WP_000042669.1 or WP_001248060.1

30. 3-Methylsalicylaldehyde: NAD+ Oxidoreductase (MSALDOR)
   Water + 2-Hydroxy-3-methylbenzaldehyde + Nicotinamide adenine dinucleotide ⇌ 3-Methylsalicylate + 2 proton + Nicotinamide adenine dinucleotide - reduced  (cytosol)
   Genes: WP_000414849.1 or WP_000591707.1 or IC1_RS05925 or IC1_RS12720

31. 6-mercaptopurin:oxygen oxidoreductase (MTPOR)
   Thiopurine + 2 Water + 2 O2 → 6-Thiourate + 2 Hydrogen peroxide  (cytosol)
   Genes: WP_000940082.1

32. 1-Naphthaldehyde: NAD+ Oxidoreductase (NPTHALDOR)
   1-Naphthaldehyde + Water + Nicotinamide adenine dinucleotide ⇌ alpha-Naphthoic acid + 2 proton + Nicotinamide adenine dinucleotide - reduced  (cytosol)
   Genes: IC1_RS12720 or IC1_RS05925 or WP_000591707.1 or WP_000414849.1

33. 2-Naphthaldehyde: NAD+ Oxidoreductase (NPTHLTOR)
   2-Naphthaldehyde + Water + Nicotinamide adenine dinucleotide ⇌ beta-Naphthoic acid + 2 proton + Nicotinamide adenine dinucleotide - reduced  (cytosol)
   Genes: IC1_RS12720 or IC1_RS05925 or WP_000591707.1 or WP_000414849.1

34. Penicillin hydrolase (PCNH)
   Water + Penicillin ⇌ proton + Penicilloic acid  (cytosol)
   Genes: IC1_RS13550 or IC1_RS18460 or IC1_RS22040 or IC1_RS08865

35. Penicillin G Hydrolase (PNCLNH)
   Water + Penicillin G → Benzylpenicilloic acid + proton  (cytosol)
   Genes: IC1_RS08865 or IC1_RS22040 or IC1_RS13550 or IC1_RS18460

36. Paraoxon Hydrolase (POXNH)
   Water + Paraoxon ⇌ 4-nitrophenolate + Diethylphosphoric acid + proton  (cytosol)
   Genes: WP_000687387.1 or IC1_RS16660

37. Parathion Hydrolase (PTHNH)
   Water + Parathion ⇌ 4-nitrophenolate + Diethylthiophosphoric acid + proton  (cytosol)
   Genes: IC1_RS16660 or WP_000687387.1

38. 2-phenyl-1,3-propanediol monocarbamate:NAD+ oxidoreductase (PPDMCOR)
   2-Phenyl-1,3-propanediol monocarbamate + Nicotinamide adenine dinucleotide ⇌ 3-Carbamoyl-2-phenylpropionaldehyde + proton + Nicotinamide adenine dinucleotide - reduced  (cytosol)
   Genes: IC1_RS02850 or WP_001158664.1 or WP_000642190.1 or WP_002082732.1 or IC1_RS11565 or WP_000645238.1 or IC1_RS13400 or WP_000644524.1 or WP_000901741.1

39. ATP:streptomycin 6-phosphotransferase (SMCNPT)
   ATP + Streptomycin ⇌ ADP + Streptomycin 6-phosphate  (cytosol)
   Genes: IC1_RS32945 or IC1_RS32495 or IC1_RS32940

40. trans-3-Chloro-2-propene-1-ol:NAD+ oxidoreductase (TCLPOR)
   Nicotinamide adenine dinucleotide + trans-3-Chloro-2-propene-1-ol ⇌ proton + Nicotinamide adenine dinucleotide - reduced + trans-3-Chloroallyl aldehyde  (cytosol)
   Genes: IC1_RS13400 or WP_000901741.1 or WP_000644524.1 or WP_002082732.1 or WP_000645238.1 or IC1_RS11565 or WP_001158664.1 or IC1_RS02850 or WP_000642190.1

41. 6-thioinosine 5-monophosphate:NAD+ oxidoreductase (TIMNPOR)
   6-Thioinosine 5-monophosphate + Water + Nicotinamide adenine dinucleotide ⇌ 6-Thioxanthine 5-monophosphate + proton + Nicotinamide adenine dinucleotide - reduced  (cytosol)
   Genes: WP_000264089.1

42. ATP:viomycin O-phosphotransferase (VMCNPT)
   ATP + Viomycin ⇌ ADP + proton + O-Phosphoviomycin  (cytosol)
   Genes: WP_000977679.1 or IC1_RS03185 or WP_000715473.1 or WP_000085771.1